Lysine degradation in Lactiplantibacillus plantarum
Subsystem of Lactobacillus plantarum strain ATCC 8014 (Tjmoutinho/Lactobacillus), a genome-scale metabolic model of Lactiplantibacillus plantarum. It holds 3 reactions and 2 genes.
The model file names no subsystems; reactions are grouped by the subsystem or pathway that their identifiers have in BiGG, VMH, KEGG or MetaCyc, so a group may be only a fragment of its pathway.

- L-3-Aminobutyryl-CoA <=> NH3 + H+ + Crotonyl-CoA in the cytosol. L-3-Aminobutyryl-CoA ammonia-lyase (EC 4.3.1.14), encoded by 1590_._602_._peg_._2220.
- 2-Oxo-6-aminocaproate => H2O + H+ + delta1-Piperideine-2-carboxylate in the cytosol. 6-Amino-2-oxohexanoate cyclation, no gene assigned.
- H2O + NADP + Lysopine <=> NADPH + Pyruvate + L-Lysine + H+ in the cytosol. N2-(D-1-carboxylethyl)-L-lysine:NADP+ oxidoreductase (L-lysine-forming) (EC 1.5.1.16), encoded by 1590_._602_._peg_._1360.

Genes: 1590_._602_._peg_._2220, 1590_._602_._peg_._1360